One subsystem of KBase model GCF_000178115.2, a genome-scale metabolic model of Ethanoligenens harbinense YUAN-3: 47 reactions and 35 genes.
The model file names no subsystems; reactions are grouped by the subsystem or pathway that their identifiers have in BiGG, VMH, KEGG or MetaCyc, so a group may be only a fragment of its pathway.

1. ATP:AMP phosphotransferase, EC 2.7.4.3
   ATP + AMP + H+ ⇌ 2 ADP  (cytosol)
   Genes: ETHHA_RS01995
   KEGG R00127

2. 1-(5-Phospho-D-ribosyl)-5-amino-4-imidazolecarboxylate carboxy-lyase, EC 4.1.1.21
   H+ + 5'-Phosphoribosyl-4-carboxy-5-aminoimidazole → CO2 + AIR  (cytosol)
   Genes: ETHHA_RS00975 or ETHHA_RS00975
   KEGG R04209

3. 2-(Formamido)-N1-(5-phosphoribosyl)acetamidine cyclo-ligase (ADP-forming), EC 6.3.3.1
   ATP + 5'-Phosphoribosylformylglycinamidine ⇌ ADP + Phosphate + H+ + AIR  (cytosol)
   Genes: ETHHA_RS00990
   KEGG R04208

4. 2'-Deoxyguanosine 5'-monophosphate phosphohydrolase, EC 3.1.3.5
   H2O + dGMP → Phosphate + Deoxyguanosine  (cytosol)
   Genes: ETHHA_RS05070 and ETHHA_RS11605
   KEGG R01968

5. dGTP triphosphohydrolase, EC 3.1.5.1
   H2O + dGTP ⇌ Deoxyguanosine + Triphosphate  (cytosol)
   Genes: ETHHA_RS05370
   KEGG R01856

6. Deoxyguanosine:orthophosphate ribosyltransferase, EC 2.4.2.1, 2.4.2.4
   Phosphate + Deoxyguanosine ⇌ Guanine + deoxyribose-1-phosphate  (cytosol)
   Genes: ETHHA_RS01780 and ETHHA_RS05930
   KEGG R01969

7. guanosine:phosphate alpha-D-ribosyltransferase, EC 2.4.2.1, 2.4.2.15
   Phosphate + Guanosine ⇌ Guanine + Ribose 1-phosphate  (cytosol)
   Genes: ETHHA_RS01780 and ETHHA_RS05930
   KEGG R02147

8. GMP:diphosphate 5-phospho-alpha-D-ribosyltransferase, EC 2.4.2.22, 2.4.2.7, 2.4.2.8
   PRPP + Guanine → PPi + H+ + GMP  (cytosol)
   Genes: ETHHA_RS11510
   KEGG R01229

9. Guanosine 5'-monophosphate phosphohydrolase, EC 3.1.3.5
   H2O + GMP → Phosphate + Guanosine  (cytosol)
   Genes: ETHHA_RS05070 and ETHHA_RS11605
   KEGG R01227

10. ATP:GMP phosphotransferase, EC 2.7.4.8
   ATP + H+ + GMP ⇌ ADP + GDP  (cytosol)
   Genes: ETHHA_RS07425 and ETHHA_RS10625
   KEGG R00332

11. inosine:phosphate alpha-D-ribosyltransferase, EC 2.4.2.1, 2.4.2.15
   Phosphate + Inosine ⇌ HYXN + Ribose 1-phosphate  (cytosol)
   Genes: ETHHA_RS01780 and ETHHA_RS05930
   KEGG R01863

12. IMP:diphosphate phospho-D-ribosyltransferase, EC 2.4.2.8
   PRPP + HYXN → PPi + H+ + IMP  (cytosol)
   Genes: ETHHA_RS11510
   KEGG R01132

13. IMP:L-aspartate ligase (GDP-forming), EC 6.3.4.4
   GTP + L-Aspartate + IMP → Phosphate + GDP + 2 H+ + Adenylosuccinate  (cytosol)
   Genes: ETHHA_RS09900
   KEGG R01135

14. N6-(1,2-dicarboxyethyl)AMP AMP-lyase (fumarate-forming), EC 4.3.2.2
   Adenylosuccinate ⇌ AMP + Fumarate  (cytosol)
   Genes: ETHHA_RS13540
   KEGG R01083

15. 1-(5'-Phosphoribosyl)-5-amino-4-(N-succinocarboxamide)-imidazole AMP-lyase, EC 4.3.2.2
   SAICAR ⇌ H+ + Fumarate + AICAR  (cytosol)
   Genes: ETHHA_RS13540
   KEGG R04559

16. 10-Formyltetrahydrofolate:5'-phosphoribosyl-5-amino-4-imidazolecarboxamide formyltransferase, EC 2.1.2.3
   10-Formyltetrahydrofolate + AICAR ⇌ Tetrahydrofolate + FAICAR  (cytosol)
   Genes: ETHHA_RS01020
   KEGG R04560

17. 10-Formyltetrahydrofolate:5'-phosphoribosylglycinamide formyltransferase, EC 2.1.2.2
   10-Formyltetrahydrofolate + GAR ⇌ H+ + Tetrahydrofolate + N-Formyl-GAR  (cytosol)
   Genes: ETHHA_RS00995
   KEGG R04325

18. 5'-Phosphoribosylformylglycinamide:L-glutamine amido-ligase (ADP-forming), EC 6.3.5.3
   H2O + ATP + L-Glutamine + N-Formyl-GAR → ADP + Phosphate + L-Glutamate + H+ + 5'-Phosphoribosylformylglycinamidine  (cytosol)
   Genes: ETHHA_RS05815
   KEGG R04463

19. IMP 1,2-hydrolase (decyclizing), EC 2.1.2.3, 3.5.4.10
   H2O + IMP ⇌ FAICAR  (cytosol)
   Genes: ETHHA_RS01020
   KEGG R01127

20. Inosine 5'-monophosphate phosphohydrolase, EC 3.1.3.5, 3.1.3.99
   H2O + IMP → Phosphate + Inosine  (cytosol)
   Genes: ETHHA_RS05070 and ETHHA_RS11605
   KEGG R01126

21. IMP:NAD+ oxidoreductase, EC 1.1.1.205
   H2O + NAD + IMP ⇌ NADH + H+ + XMP  (cytosol)
   Genes: ETHHA_RS06645 and ETHHA_RS01440
   KEGG R01130

22. Xanthosine-5'-phosphate:L-glutamine amido-ligase (AMP-forming), EC 6.3.5.2
   H2O + ATP + L-Glutamine + XMP → PPi + AMP + L-Glutamate + 3 H+ + GMP  (cytosol)
   Genes: ETHHA_RS08585
   KEGG R01231

23. Xanthosine 5'-phosphate phosphohydrolase, EC 3.1.3.5
   H2O + XMP → Phosphate + Xanthosine  (cytosol)
   Genes: ETHHA_RS05070 and ETHHA_RS11605
   KEGG R02719

24. Xanthosine:orthophosphate ribosyltransferase, EC 2.4.2.-, 2.4.2.1
   Phosphate + Xanthosine ⇌ XAN + Ribose 1-phosphate  (cytosol)
   Genes: ETHHA_RS01780 and ETHHA_RS05930
   KEGG R02297

25. XMP:pyrophosphate phosphoribosyltransferase, EC 2.4.2.22, 2.4.2.8
   PRPP + XAN → PPi + H+ + XMP  (cytosol)
   Genes: ETHHA_RS11510 or ETHHA_RS04235
   KEGG R02142

26. Adenosine:phosphate alpha-D-ribosyltransferase, EC 2.4.2.1
   Phosphate + Adenosine ⇌ Adenine + Ribose 1-phosphate  (cytosol)
   Genes: ETHHA_RS01780 and ETHHA_RS05930
   KEGG R01561

27. Adenine aminohydrolase, EC 3.5.4.2
   H2O + H+ + Adenine → NH3 + HYXN  (cytosol)
   Genes: ETHHA_RS04250
   KEGG R01244

28. Deoxyinosine:orthophosphate ribosyltransferase, EC 2.4.2.1, 2.4.2.4
   Phosphate + Deoxyinosine ⇌ HYXN + deoxyribose-1-phosphate  (cytosol)
   Genes: ETHHA_RS01780 and ETHHA_RS05930
   KEGG R02748

29. Deoxyadenosine:orthophosphate ribosyltransferase, EC 2.4.2.1
   Phosphate + Deoxyadenosine ⇌ Adenine + deoxyribose-1-phosphate  (cytosol)
   Genes: ETHHA_RS01780 and ETHHA_RS05930
   KEGG R02557

30. AMP:diphosphate phospho-D-ribosyltransferase, EC 2.4.2.7, 2.4.2.8
   PRPP + Adenine → PPi + AMP + H+  (cytosol)
   Genes: ETHHA_RS10490
   KEGG R00190

31. 2'-Deoxyguanosine 5'-triphosphate:oxydized-thioredoxin 2'-oxidoreductase, EC 1.17.4.2
   GTP + trdrd → H2O + dGTP + trdox  (cytosol)
   Genes: ETHHA_RS12540
   KEGG R02020

32. ATP:dGDP phosphotransferase, EC 2.7.4.6
   ATP + dGDP ⇌ ADP + dGTP  (cytosol)
   Genes: ETHHA_RS07395
   KEGG R01857

33. rxn04457
   5-Hydroxy-2-oxo-4-ureido-2,5-dihydro-1H-imidazole-5-carboxylate → CO2 + (R)-Allantoin  (cytosol)
   KEGG R06605

34. ATP:GDP phosphotransferase, EC 2.7.4.6
   ATP + GDP ⇌ ADP + GTP  (cytosol)
   Genes: ETHHA_RS07395
   KEGG R00330

35. Adenosine 5'-monophosphate phosphohydrolase, EC 3.1.3.5
   H2O + AMP → Phosphate + Adenosine  (cytosol)
   Genes: ETHHA_RS05070 and ETHHA_RS11605
   KEGG R00183

36. ATP:(d)GMP phosphotransferase, EC 2.7.4.12, 2.7.4.8
   ATP + H+ + dGMP ⇌ ADP + dGDP  (cytosol)
   Genes: ETHHA_RS07425 and ETHHA_RS10625
   KEGG R02090

37. 1-(5-Phosphoribosyl)-5-amino-4-carboxyimidazole:L-aspartate ligase (ADP-forming), EC 6.3.2.6
   ATP + L-Aspartate + 5'-Phosphoribosyl-4-carboxy-5-aminoimidazole → ADP + Phosphate + H+ + SAICAR  (cytosol)
   Genes: ETHHA_RS00980
   KEGG R04591

38. ATP:IDP phosphotransferase, EC 2.7.4.6
   ATP + IDP ⇌ ADP + ITP  (cytosol)
   Genes: ETHHA_RS07395
   KEGG R00722

39. ADPribose ribophosphohydrolase, EC 3.6.1.-, 3.6.1.13, 3.6.1.21
   H2O + ADPribose → AMP + 2 H+ + ribose-5-phosphate  (cytosol)
   Genes: ETHHA_RS04685
   KEGG R01054_C00117xC03736

40. ATP:GTP 3'-diphosphotransferase, EC 2.7.6.5
   ATP + GTP ⇌ AMP + 2 H+ + Guanosine 5'-triphosphate,3'-diphosphate  (cytosol)
   Genes: ETHHA_RS01745
   KEGG R00429

41. Urea amidohydrolase, EC 3.5.1.5
   H2O + 2 H+ + Urea → CO2 + 2 NH3  (cytosol)
   Genes: (ETHHA_RS13450 and ETHHA_RS13455 and ETHHA_RS13460) or (ETHHA_RS13435 and ETHHA_RS13445 and ETHHA_RS08090 and ETHHA_RS13440)
   KEGG R00131

42. ATP:dAMP phosphotransferase, EC 2.7.4.11, 2.7.4.3
   ATP + H+ + dAMP ⇌ ADP + dADP  (cytosol)
   Genes: ETHHA_RS01995
   KEGG R01547

43. ATP:dADP phosphotransferase, EC 2.7.4.6
   ATP + dADP ⇌ ADP + dATP  (cytosol)
   Genes: ETHHA_RS07395
   KEGG R01137

44. 2'-Deoxyadenosine 5'-monophosphate phosphohydrolase, EC 3.1.3.5
   H2O + dAMP → Phosphate + Deoxyadenosine  (cytosol)
   Genes: ETHHA_RS05070 and ETHHA_RS11605
   KEGG R02088

45. 2'-Deoxyadenosine 5'-triphosphate:oxydized-thioredoxin 2'-oxidoreductase, EC 1.17.4.2
   ATP + trdrd → H2O + dATP + trdox  (cytosol)
   Genes: ETHHA_RS12540
   KEGG R02014

46. 5-phosphoribosylamine:diphosphate phospho-alpha-D-ribosyltransferase (glutamate-amidating), EC 2.4.2.14
   H2O + L-Glutamine + PRPP → PPi + L-Glutamate + H+ + 5-Phosphoribosylamine  (cytosol)
   KEGG R01072

47. 5-Phospho-D-ribosylamine:glycine ligase (ADP-forming), EC 6.3.4.13
   ATP + Glycine + 5-Phosphoribosylamine → ADP + Phosphate + H+ + GAR  (cytosol)
   Genes: ETHHA_RS01025
   KEGG R04144

Subsystem: Purine metabolism